leu_ana (SBRG/MetPath): tRNA Charging
Organism: Escherichia coli str. K-12 substr. MG1655
22 reactions and 24 genes.

- L-Alanine + ATP + TRNA(Ala) => L-Alanyl-tRNA(Ala) + AMP + Diphosphate in the cytosol. Alanyl-tRNA synthetase (EC 6.1.1.7), encoded by alaS.
- L-Arginine + ATP + TRNA(Arg) => AMP + L-Arginyl-tRNA(Arg) + Diphosphate in the cytosol. Arginyl-tRNA synthetase (EC 6.1.1.19), encoded by argS.
- L-Asparagine + ATP + TRNA(Asn) => AMP + L-Asparaginyl-tRNA(Asn) + Diphosphate in the cytosol. Asparaginyl-tRNA synthetase (EC 6.1.1.22), encoded by asnS.
- L-Aspartate + ATP + TRNA(Asp) => AMP + L-Aspartyl-tRNA(Asp) + Diphosphate in the cytosol. Aspartyl-tRNA synthetase (EC 6.1.1.12, 6.1.1.23), encoded by aspS.
- ATP + L-Cysteine + TRNA(Cys) => AMP + L-Cysteinyl-tRNA(Cys) + Diphosphate in the cytosol. Cysteinyl-tRNA synthetase (EC 6.1.1.15, 6.1.1.16), encoded by cysS.
- ATP + L-Glutamine + TRNA(Gln) => AMP + L-Glutaminyl-tRNA(Gln) + Diphosphate in the cytosol. Glutaminyl-tRNA synthetase (EC 6.1.1.18), encoded by glnS.
- ATP + Glycine + TRNA(Gly) => AMP + Glycyl-tRNA(Gly) + Diphosphate in the cytosol. Glycyl-tRNA synthetase (EC 6.1.1.14), encoded by glyS and glyQ.
- ATP + L-Histidine + TRNA(His) => AMP + L-Histidyl-tRNA(His) + Diphosphate in the cytosol. Histidyl-tRNA synthetase (EC 6.1.1.21), encoded by hisS.
- ATP + L-Isoleucine + TRNA(Ile) => AMP + L-Isoleucyl-tRNA(Ile) + Diphosphate in the cytosol. Isoleucyl-tRNA synthetase (EC 6.1.1.5), encoded by ileS.
- ATP + L-Leucine + TRNA(Leu) => AMP + L-Leucyl-tRNA(Leu) + Diphosphate in the cytosol. Leucyl-tRNA synthetase (EC 6.1.1.4), encoded by leuS.
- ATP + L-Lysine + TRNA(Lys) => AMP + L-Lysine-tRNA (Lys) + Diphosphate in the cytosol. Lysyl-tRNA synthetase (EC 6.1.1.6), encoded by lysU or lysS.
- ATP + L-Methionine + TRNA(Met) => AMP + L-Methionyl-tRNA (Met) + Diphosphate in the cytosol. Methionyl-tRNA synthetase (EC 6.1.1.10), encoded by metG.
- 10-Formyltetrahydrofolate + L-Methionyl-tRNA (Met) => N-Formylmethionyl-tRNA + H+ + 5,6,7,8-Tetrahydrofolate in the cytosol. Methionyl-tRNA formyltransferase (EC 2.1.2.9), encoded by fmt.
- ATP + L-Phenylalanine + TRNA(Phe) => AMP + L-Phenylalanyl-tRNA(Phe) + Diphosphate in the cytosol. Phenylalanyl-tRNA synthetase (EC 6.1.1.20), encoded by pheT and pheS.
- ATP + L-Proline + TRNA(Pro) => AMP + Diphosphate + L-Prolyl-tRNA(Pro) in the cytosol. Prolyl-tRNA synthetase (EC 6.1.1.15), encoded by proS.
- ATP + L-Serine + TRNA(Ser) => AMP + Diphosphate + L-Seryl-tRNA(Ser) in the cytosol. Seryl-tRNA synthetase (EC 6.1.1.11), encoded by serS.
- ATP + L-Serine + TRNA(SeCys) => AMP + Diphosphate + L-Seryl-tRNA(Sec) in the cytosol. Seryl-tRNA synthetase (selenocystein) (EC 6.1.1.11), encoded by serS.
- Selenophosphate + L-Seryl-tRNA(Sec) => H+ + Phosphate + L-Selenocysteinyl-tRNA(Sec) in the cytosol. Selenocysteine synthase (EC 2.9.1.1), encoded by selA.
- ATP + L-Threonine + TRNA(Thr) => AMP + Diphosphate + L-Threonyl-tRNA(Thr) in the cytosol. Threonyl-tRNA synthetase (EC 6.1.1.3), encoded by thrS.
- ATP + TRNA(Trp) + L-Tryptophan => AMP + Diphosphate + L-Tryptophanyl-tRNA(Trp) in the cytosol. Tryptophanyl-tRNA synthetase (EC 6.1.1.2), encoded by trpS.
- ATP + TRNA(Tyr) + L-Tyrosine => AMP + Diphosphate + L-Tyrosyl-tRNA(Tyr) in the cytosol. Tyrosyl-tRNA synthetase (EC 6.1.1.1), encoded by tyrS.
- ATP + TRNA(Val) + L-Valine => AMP + Diphosphate + L-Valyl-tRNA(Val) in the cytosol. Valyl-tRNA synthetase (EC 6.1.1.9), encoded by valS.

Genes: alaS, argS, asnS, aspS, cysS, fmt, glnS, glyS, glyQ, hisS, ileS, leuS, lysU, lysS, metG, pheT, pheS, proS, selA, serS, thrS, trpS, tyrS, valS